A KEGG organism pathway
Organism: Sporosarcina sp. P37 (Prokaryotes > Bacteria > Bacilli > Sporosarcina)
The steps and any description are KEGG's general ones. This genome's genes are matched to them by orthology.

Reaction sequence 1
1) Pyruvate + Thiamin diphosphate => 2-(alpha-Hydroxyethyl)thiamine diphosphate. Pyruvate + Thiamin diphosphate <=> 2-(alpha-Hydroxyethyl)thiamine diphosphate + CO2 (R00014, EC 1.2.4.1). Catalysed by pyruvate dehydrogenase E1 component subunit alpha: SporoP37_13895; pyruvate dehydrogenase E1 component subunit beta: SporoP37_13900.
2) 2-(alpha-Hydroxyethyl)thiamine diphosphate + Enzyme N6-(lipoyl)lysine <=> [Dihydrolipoyllysine-residue acetyltransferase] S-acetyldihydrolipoyllysine + Thiamin diphosphate (R03270, EC 1.2.4.1). Catalysed by pyruvate dehydrogenase E1 component subunit alpha: SporoP37_13895; pyruvate dehydrogenase E1 component subunit beta: SporoP37_13900.
3) [Dihydrolipoyllysine-residue acetyltransferase] S-acetyldihydrolipoyllysine <=> Acetyl-CoA + Enzyme N6-(dihydrolipoyl)lysine. Acetyl-CoA + Enzyme N6-(dihydrolipoyl)lysine <=> CoA + [Dihydrolipoyllysine-residue acetyltransferase] S-acetyldihydrolipoyllysine (R02569, EC 2.3.1.12). Catalysed by pyruvate dehydrogenase E2 component (dihydrolipoyllysine-residue acetyltransferase): SporoP37_01480, SporoP37_13905.
Alternative to steps 1-3: Pyruvate => Acetyl-CoA. Pyruvate + CoA + NAD+ <=> Acetyl-CoA + CO2 + NADH + H+ (R00209, EC 1.2.1.104). Catalysed by pyruvate dehydrogenase E1 component subunit alpha: SporoP37_13895; pyruvate dehydrogenase E1 component subunit beta: SporoP37_13900; dihydrolipoyl dehydrogenase: SporoP37_01495, SporoP37_00845, SporoP37_13910; pyruvate dehydrogenase E2 component (dihydrolipoyllysine-residue acetyltransferase): SporoP37_01480, SporoP37_13905.
4) Enzyme N6-(dihydrolipoyl)lysine <=> Enzyme N6-(lipoyl)lysine. Enzyme N6-(dihydrolipoyl)lysine + NAD+ <=> Enzyme N6-(lipoyl)lysine + NADH + H+ (R07618, EC 1.8.1.4). Catalysed by dihydrolipoyl dehydrogenase: SporoP37_01495, SporoP37_00845, SporoP37_13910.

Reaction sequence 2
1) Acetyl-CoA <=> Acetyl phosphate. Acetyl-CoA + Orthophosphate <=> CoA + Acetyl phosphate (R00230, EC 2.3.1.8). Catalysed by phosphate acetyltransferase: SporoP37_11630; putative phosphotransacetylase: SporoP37_08900.
2) Acetyl phosphate <=> Acetate. ATP + Acetate <=> ADP + Acetyl phosphate (R00315, EC 2.7.2.1). Catalysed by acetate kinase: SporoP37_03015.

Further reactions
Oxaloacetate <=> (S)-Malate. (S)-Malate + NAD+ <=> Oxaloacetate + NADH + H+ (R00342, EC 1.1.1.37). Catalysed by malate dehydrogenase: SporoP37_02915, SporoP37_08885.
Phosphoenolpyruvate => Pyruvate. ATP + Pyruvate <=> ADP + Phosphoenolpyruvate (R00200, EC 2.7.1.40). Catalysed by pyruvate kinase: SporoP37_02940.
Acetate <=> Acetyl-CoA. ATP + Acetate + CoA <=> ADP + Acetyl-CoA + Orthophosphate (R00229, EC 6.2.1.13). Catalysed by acetate---CoA ligase (ADP-forming): SporoP37_01155.
Acetate <=> Acetyl adenylate. ATP + Acetate <=> Diphosphate + Acetyl adenylate (R00316, EC 6.2.1.1). Catalysed by acetyl-CoA synthetase: SporoP37_03045.
Acetyl adenylate <=> Acetyl-CoA. Acetyl adenylate + CoA <=> AMP + Acetyl-CoA (R00236, EC 6.2.1.1). Catalysed by acetyl-CoA synthetase: SporoP37_03045.
Acetyl-CoA => Acetoacetyl-CoA. 2 Acetyl-CoA <=> CoA + Acetoacetyl-CoA (R00238, EC 2.3.1.9). Catalysed by acetyl-CoA C-acetyltransferase: SporoP37_11755.
Acetyl-CoA => (S)-Malate. (S)-Malate + CoA <=> Acetyl-CoA + H2O + Glyoxylate (R00472, EC 2.3.3.9). Catalysed by malate synthase: SporoP37_03815.
(S)-Malate <=> Pyruvate. (S)-Malate + NAD+ <=> Pyruvate + CO2 + NADH + H+ (R00214, EC 1.1.1.38). Catalysed by malate dehydrogenase (oxaloacetate-decarboxylating): SporoP37_04165, SporoP37_10015.
Pyruvate => Oxaloacetate. ATP + Pyruvate + HCO3- <=> ADP + Orthophosphate + Oxaloacetate (R00344, EC 6.4.1.1). Catalysed by pyruvate carboxylase: SporoP37_13975.
Acetate <=> Acetyl-CoA. Succinyl-CoA + Acetate <=> Acetyl-CoA + Succinate (R10343, EC 2.8.3.18). Catalysed by succinyl-CoA:acetate CoA-transferase: SporoP37_11305.
Acetyl-CoA => Malonyl-CoA. ATP + Acetyl-CoA + HCO3- <=> ADP + Orthophosphate + Malonyl-CoA (R00742, EC 6.4.1.2). Catalysed by acetyl-CoA carboxylase, biotin carboxylase subunit: SporoP37_00760; acetyl-CoA carboxylase carboxyl transferase subunit alpha: SporoP37_02950; acetyl-CoA carboxylase carboxyl transferase subunit beta: SporoP37_02955; acetyl-CoA carboxylase biotin carboxyl carrier protein: SporoP37_00755, SporoP37_14125.
Acetyl-CoA => alpha-Isopropylmalate. alpha-Isopropylmalate + CoA <=> Acetyl-CoA + 3-Methyl-2-oxobutanoic acid + H2O (R01213, EC 2.3.3.13). Catalysed by 2-isopropylmalate synthase: SporoP37_10340, SporoP37_12830.
(R)-Lactate => Pyruvate. (R)-Lactate + 2 Ferricytochrome c <=> Pyruvate + 2 Ferrocytochrome c + 2 H+ (R00197, EC 1.1.2.4). Catalysed by D-lactate dehydrogenase (cytochrome): SporoP37_04710.
Oxaloacetate <=> Phosphoenolpyruvate. ATP + Oxaloacetate <=> ADP + Phosphoenolpyruvate + CO2 (R00341, EC 4.1.1.49). Catalysed by phosphoenolpyruvate carboxykinase (ATP): SporoP37_04125.
Phosphoenolpyruvate => Pyruvate. Nucleoside triphosphate + Pyruvate <=> NDP + Phosphoenolpyruvate (R02320, EC 2.7.1.40). Catalysed by pyruvate kinase: SporoP37_02940.
(S)-Malate <=> Fumarate. (S)-Malate <=> Fumarate + H2O (R01082, EC 4.2.1.2). Catalysed by fumarate hydratase, class I: SporoP37_05800; fumarate hydratase, class II: SporoP37_10895.
(S)-Malate <=> Oxaloacetate. (S)-Malate + FAD <=> Oxaloacetate + FADH2 (R01257, EC 1.1.5.4). Catalysed by malate dehydrogenase (quinone): SporoP37_09340.
Acetaldehyde <=> Acetyl-CoA. Acetaldehyde + CoA + NAD+ <=> Acetyl-CoA + NADH + H+ (R00228, EC 1.2.1.10). Catalysed by acetaldehyde dehydrogenase (acetylating): SporoP37_08910.
Acetaldehyde <=> Acetate. Acetaldehyde + NAD+ + H2O <=> Acetate + NADH + H+ (R00710, EC 1.2.1.3). Catalysed by aldehyde dehydrogenase (NAD+): SporoP37_01190, SporoP37_09290, SporoP37_13750.
Acetaldehyde <=> Acetate. Acetaldehyde + NADP+ + H2O <=> Acetate + NADPH + H+ (R00711, EC 1.2.1.-). Catalysed by aldehyde dehydrogenase: SporoP37_08545, SporoP37_11985.
Ethanol <=> Acetaldehyde. Ethanol + NAD+ <=> Acetaldehyde + NADH + H+ (R00754, EC 1.1.1.1). Catalysed by S-(hydroxymethyl)glutathione dehydrogenase / alcohol dehydrogenase: SporoP37_09430, SporoP37_04830; alcohol dehydrogenase: SporoP37_11990.
(R)-S-Lactoylglutathione => (R)-Lactate. (R)-S-Lactoylglutathione + H2O <=> Glutathione + (R)-Lactate (R01736, EC 3.1.2.6). Catalysed by hydroxyacylglutathione hydrolase: SporoP37_06325, SporoP37_00155, SporoP37_07350.
(R)-S-Lactoylglutathione <=> Methylglyoxal. (R)-S-Lactoylglutathione <=> Glutathione + Methylglyoxal (R02530, EC 4.4.1.5). Catalysed by lactoylglutathione lyase: SporoP37_06330.

This pathway is Pyruvate metabolism - Sporosarcina sp. P37.
KEGG pathway spop00620
Class: Metabolism > Carbohydrate metabolism

Modules complete in this genome
Phosphate acetyltransferase-acetate kinase pathway, acetyl-CoA => acetate (M00579)
Pyruvate oxidation, pyruvate => acetyl-CoA (M00307)
